One subsystem of Path2Models BMID000000141355, a genome-scale metabolic model of Helicobacter mustelae (strain ATCC 43772 / LMG 18044 / NCTC 12198 / 12198): 20 reactions and 29 genes.
The model assigns no subsystems; reactions are grouped by the KEGG pathway of their KEGG reaction, so a group may be only a fragment of its pathway. Arrows are two-way because the pipeline did not curate directions.

1. ATP:L-aspartate 4-phosphotransferase, EC 2.7.2.4
   ATP + L-aspartate(1-) <=> 4-phosphonato-L-aspartic acid(2-) + ADP  (intracellular)
   Genes: HMU01450 or MetaCyc_GJBK_155_MONOMER

2. L-Aspartate-4-semialdehyde:NADP+ oxidoreductase (phosphorylating), EC 1.2.1.11
   H(+) + 4-phosphonato-L-aspartic acid(2-) + NADPH <=> L-aspartate 4-semialdehyde + NADP(+) + phosphate  (intracellular)
   Genes: HMU06750 or MetaCyc_GJBK_699_MONOMER

3. L-Homoserine:NAD+ oxidoreductase, EC 1.1.1.3
   H(+) + NADH(2-) + L-aspartate 4-semialdehyde <=> L-homoserine zwitterion + NAD(+)  (intracellular)
   Genes: HMU09790

4. ATP:L-homoserine O-phosphotransferase, EC 2.7.1.39
   H(+) + O-phosphonato-L-homoserine(2-) + ADP <=> ATP + L-homoserine zwitterion  (intracellular)
   Genes: HMU01750 or MetaCyc_GJBK_185_MONOMER

5. L-homoserine:NADP+ oxidoreductase, EC 1.1.1.3
   H(+) + L-aspartate 4-semialdehyde + NADPH <=> L-homoserine zwitterion + NADP(+)  (intracellular)
   Genes: HMU09790 or MetaCyc_GJBK_1006_MONOMER

6. 3-Phospho-D-glycerate:NAD+ 2-oxidoreductase, EC 1.1.1.95
   H(+) + NADH(2-) + 3-phospho-hydroxypyruvate <=> 3-phospho-D-glycerate + NAD(+)  (intracellular)
   Genes: HMU01550 or MetaCyc_GJBK_165_MONOMER

7. 2-Phospho-D-glycerate 2,3-phosphomutase, EC 5.4.2.1, 5.4.2.4
   3-phospho-D-glycerate <=> 2-phospho-D-glycerate  (intracellular)
   Genes: HMU07600 or MetaCyc_GJBK_786_MONOMER

8. L-threonine:NAD+ oxidoreductase, EC 1.1.1.103
   2 H(+) + NADH(2-) + L-2-amino-3-oxobutanoate <=> L-threonine zwitterion + NAD(+)  (intracellular)
   Genes: MetaCyc_GJBK_1293_MONOMER

9. L-threonine ammonia-lyase (2-oxobutanoate-forming), EC 4.3.1.19
   NH4(+) + 2-oxobutanoate <=> L-threonine zwitterion  (intracellular)
   Genes: HMU11800 or MetaCyc_GJBK_1210_MONOMER

10. O-phospho-L-homoserine phosphate-lyase (adding water;L-threonine-forming), EC 4.2.3.1, 4.2.99.2
   O-phosphonato-L-homoserine(2-) + H2O <=> L-threonine zwitterion + phosphate  (intracellular)
   Genes: HMU12890 or MetaCyc_GJBK_1322_MONOMER

11. O-phospho-L-serine phosphohydrolase, EC 3.1.3.2, 3.1.3.26, 3.1.3.3, 3.1.3.8
   H2O + O-phospho-L-serine <=> L-serine + phosphate  (intracellular)
   Genes: HMU01540 or MetaCyc_GJBK_164_MONOMER

12. 5,10-Methylenetetrahydrofolate:glycine hydroxymethyltransferase, EC 2.1.2.1
   (6R)-5,10-methylenetetrahydrofolate + H2O + glycine <=> L-serine + (6S)-5,6,7,8-tetrahydrofolate  (intracellular)
   Genes: HMU11200 or MetaCyc_GJBK_1146_MONOMER

13. L-serine ammonia-lyase, EC 4.2.1.13, 4.3.1.15, 4.3.1.17, 4.3.1.19
   NH4(+) + pyruvate <=> L-serine  (intracellular)
   Genes: HMU02680 or HMU11800 or MetaCyc_GJBK_281_MONOMER

14. CDP-diacylglycerol:L-serine 3-phosphatidyltransferase, EC 2.7.8.8
   H(+) + CMP + 3-sn-phosphatidyl-L-serine <=> a CDP-diacylglycerol + L-serine  (intracellular)
   Genes: HMU02210 or MetaCyc_GJBK_232_MONOMER

15. L-serine hydro-lyase [adding 1-C-(indol-3-yl)glycerol 3-phosphate; L-tryptophan and glyceraldehyde-3-phosphate-forming], EC 4.2.1.20
   H2O + D-glyceraldehyde 3-phosphate + L-tryptophan zwitterion <=> L-serine + (1S,2R)-1-C-(indol-3-yl)glycerol 3-phosphate(2-)  (intracellular)
   Genes: HMU05750 or HMU05760 or MetaCyc_GJBK_601_MONOMER or MetaCyc_GJBK_602_MONOMER

16. L-Serine:glyoxylate aminotransferase, EC 2.6.1.45
   L-serine + glyoxylate <=> glycine + 3-hydroxypyruvate  (intracellular)
   Genes: HMU11200

17. sarcosine:oxygen oxidoreductase (demethylating), EC 1.5.3.1
   H2O + sarcosine + dioxygen <=> hydrogen peroxide + glycine + formaldehyde  (intracellular)

18. S-aminomethyldihydrolipoylprotein:(6S)-tetrahydrofolate aminomethyltransferase (ammonia-forming), EC 2.1.2.10
   NH4(+) + dihydrolipoylprotein + (6R)-5,10-methylenetetrahydrofolate <=> (6S)-5,6,7,8-tetrahydrofolate + S(8)-aminomethyldihydrolipoylprotein  (intracellular)
   Genes: HMU11200

19. 3-Phosphoserine:2-oxoglutarate aminotransferase, EC 2.6.1.52
   2-oxoglutarate + O-phospho-L-serine <=> 3-phospho-hydroxypyruvate + L-glutamate  (intracellular)

20. aminoacetone:oxygen oxidoreductase(deaminating), EC 1.4.3.21, 1.4.3.4
   NH4(+) + hydrogen peroxide + methylglyoxal <=> ammonioacetone + H2O + dioxygen  (intracellular)

Subsystem: Glycine, serine and threonine metabolism